Pseudomonas_fluorescens_PfO-1_SEED_model (yw595/SEED): dTDP-rhamnose synthesis
Organism: Pseudomonas fluorescens
4 reactions and 8 genes.

1. dTTP:alpha-D-glucose-1-phosphate thymidylyltransferase (rxn01675), EC 2.7.7.33
   Glucose-1-phosphate + TTP <-> PPi + dTDPglucose  (cytosol)
   Genes: (peg.177) or (peg.3886)

2. dTDPglucose 4,6-hydro-lyase (rxn01997), EC 4.2.1.46
   dTDPglucose -> H2O + dTDP-4-oxo-6-deoxy-D-glucose  (cytosol)
   Genes: (peg.176) or (peg.3974)

3. dTDP-4-dehydro-6-deoxy-D-glucose 3,5-epimerase (rxn02000), EC 5.1.3.13
   dTDP-4-oxo-6-deoxy-D-glucose <-> dTDP-4-oxo-L-rhamnose  (cytosol)
   Genes: (peg.1590) or (peg.1783)

4. dTDP-6-deoxy-L-mannose:NADP+ 4-oxidoreductase (rxn02003), EC 1.1.1.133
   NADP + dTDP-rhamnose <-> NADPH + H+ + dTDP-4-oxo-L-rhamnose  (cytosol)
   Genes: (peg.3973) or (peg.5444)